One subsystem of GCA_013304445.1 (dienerlab/2026_strain_course), a genome-scale metabolic model of an organism or community that the file does not name: 24 reactions and 5 genes.

- NAD + Ethanol ⇌ H+ + NADH + Acetaldehyde in the cytosol. Ethanol:NAD+ oxidoreductase (EC 1.1.1.1), encoded by JAAITA010000002_1_121 or JAAITA010000003_1_87 or JAAITA010000025_1_12.
- NAD + Glycerol ⇌ H+ + NADH + D-Glyceraldehyde in the cytosol. Glycerol:NAD+ oxidoreductase (EC 1.1.1.1), encoded by JAAITA010000002_1_121 or JAAITA010000003_1_87 or JAAITA010000012_1_16 or JAAITA010000025_1_12.
- 2-Oxoglutarate + L-Leucine ⇌ L-Glutamate + 4MOP in the cytosol. L-Leucine:2-oxoglutarate aminotransferase (EC 2.6.1.42), encoded by JAAITA010000004_1_126.
- 2-Oxoglutarate + L-Valine ⇌ L-Glutamate + 3-Methyl-2-oxobutanoate in the cytosol. L-Valine:2-oxoglutarate aminotransferase (EC 2.6.1.42), encoded by JAAITA010000004_1_126.
- 2-Oxoglutarate + L-Isoleucine ⇌ L-Glutamate + 3MOP in the cytosol. L-Isoleucine:2-oxoglutarate aminotransferase (EC 2.6.1.42), encoded by JAAITA010000004_1_126.
- H+ + 3MOP → CO2 + 2-Methylbutanal in the cytosol. (3S)-3-Methyl-2-oxopentanoate carboxy-lyase (EC 4.1.1.72), no gene assigned.
- NAD + Retinol ⇌ H+ + NADH + Retinal in the cytosol. Retinol:NAD+ oxidoreductase (EC 1.1.1.1), encoded by JAAITA010000002_1_121 or JAAITA010000003_1_87 or JAAITA010000025_1_12.
- NADH + Mevaldate → NAD + Mevalonic acid in the cytosol. (R)-Mevalonate:NAD+ oxidoreductase (EC 1.1.1.1), encoded by JAAITA010000002_1_121 or JAAITA010000003_1_87 or JAAITA010000025_1_12.
- H+ + NADH + Propanal ⇌ NAD + Optal in the cytosol. Propane-1,3-diol:NAD+ 1-oxidoreductase (EC 1.1.1.1), encoded by JAAITA010000002_1_121 or JAAITA010000003_1_87 or JAAITA010000025_1_12.
- NAD + 2-phenylethanol ⇌ H+ + NADH + alpha-Tolualdehyde in the cytosol. Phenylethylalcohol:NAD+ oxidoreductase (EC 1.1.1.1), encoded by JAAITA010000002_1_121 or JAAITA010000003_1_87 or JAAITA010000025_1_12.
- NAD + Tyrosol ⇌ H+ + NADH + 4-Hydroxyphenylacetaldehyde in the cytosol. 4-Hydroxyphenylethanol:NAD+ oxidoreductase (EC 1.1.1.1), encoded by JAAITA010000002_1_121 or JAAITA010000003_1_87 or JAAITA010000025_1_12.
- NAD + 5beta-Cholestane-3alpha,7alpha,26-triol ⇌ H+ + NADH + 3alpha,7alpha-Dihydroxy-5beta-cholestan-26-al in the cytosol. rxn03282 (EC 1.1.1.1), encoded by JAAITA010000002_1_121 or JAAITA010000003_1_87 or JAAITA010000025_1_12.
- NAD + 3,4-Dihydroxyphenylethyleneglycol ⇌ H+ + NADH + 3,4-Dihydroxymandelaldehyde in the cytosol. 3,4-Dihydroxyphenylethyleneglycol:NAD+ oxidoreductase (EC 1.1.1.1), encoded by JAAITA010000002_1_121 or JAAITA010000003_1_87 or JAAITA010000025_1_12.
- NAD + Isoamyl alcohol ⇌ H+ + NADH + 3-Methylbutanal in the cytosol. 3-Methylbutanol:NAD(P) oxidoreductase (EC 1.1.1.1), encoded by JAAITA010000002_1_121 or JAAITA010000003_1_87 or JAAITA010000025_1_12.
- NAD + 1-Naphthalenemethanol ⇌ H+ + NADH + 1-Naphthaldehyde in the cytosol. 1-hydroxymethylnaphthalene:NAD+ oxidoreductase (EC 1.1.1.1), encoded by JAAITA010000002_1_121 or JAAITA010000003_1_87 or JAAITA010000025_1_12.
- NAD + (2-Naphthyl)methanol ⇌ H+ + NADH + 2-Naphthaldehyde in the cytosol. (2-naphthyl)methanol:NAD+ oxidoreductase (EC 1.1.1.1), encoded by JAAITA010000002_1_121 or JAAITA010000003_1_87 or JAAITA010000025_1_12.
- H+ + NADH + Chloral hydrate → H2O + NAD + Trichloroethanol in the cytosol. Trichloroethanol:NAD+ oxidoreductase (EC 1.1.1.1), encoded by JAAITA010000002_1_121 or JAAITA010000003_1_87 or JAAITA010000025_1_12.
- H+ + NADH + Aldophosphamide ⇌ NAD + Alcophosphamide in the cytosol. alcophosphamide:NAD+ oxidoreductase (EC 1.1.1.1), encoded by JAAITA010000002_1_121 or JAAITA010000003_1_87 or JAAITA010000025_1_12.
- NAD + 2-Phenyl-1,3-propanediol monocarbamate ⇌ H+ + NADH + 3-Carbamoyl-2-phenylpropionaldehyde in the cytosol. 2-phenyl-1,3-propanediol monocarbamate:NAD+ oxidoreductase (EC 1.1.1.1), encoded by JAAITA010000002_1_121 or JAAITA010000003_1_87 or JAAITA010000025_1_12.
- NAD + 4-Hydroxy-5-phenyltetrahydro-1,3-oxazin-2-one ⇌ H+ + NADH + 5-Phenyl-1,3-oxazinane-2,4-dione in the cytosol. 4-hydroxy-5-phenyltetrahydro-1,3-oxazin-2-one:NAD+ oxidoreductase (EC 1.1.1.1), encoded by JAAITA010000002_1_121 or JAAITA010000003_1_87 or JAAITA010000025_1_12.
- CO2 + 2-methylpropanal → H+ + 3-Methyl-2-oxobutanoate in the cytosol. 3-Methyl-2-oxobutanoate decarboxylase (EC 4.1.1.72), no gene assigned.
- H+ + NADH + 2-methylpropanal → NAD + Isobutyl alcohol in the cytosol. aldehyde dehydrogenase (isobutyl alcohol, NAD) (EC 1.1.1.1), encoded by JAAITA010000002_1_121 or JAAITA010000003_1_87 or JAAITA010000025_1_12.
- NAD + trans-3-Chloro-2-propene-1-ol ⇌ H+ + NADH + 3-Chloroallyl aldehyde in the cytosol. trans-3-Chloro-2-propene-1-ol:NAD+ oxidoreductase (EC 1.1.1.1), encoded by JAAITA010000002_1_121 or JAAITA010000003_1_87 or JAAITA010000025_1_12.
- NAD + cis-3-Chloro-2-propene-1-ol ⇌ H+ + NADH + cis-3-Chloroallyl aldehyde in the cytosol. cis-3-Chloro-2-propene-1-ol:NAD+ oxidoreductase (EC 1.1.1.1), encoded by JAAITA010000002_1_121 or JAAITA010000003_1_87 or JAAITA010000025_1_12.

Subsystem: L-valine degradation II